# Propanoate Metabolism (SMP0645180)

Organism: Methyloversatilis universalis FAM5
Category: Metabolite Pathway / Metabolic
Propagated by homology from SMP0000957

## Description
Starting from L-threonine, this compound is deaminated through a threonine deaminase resulting in a hydrogen ion, a water molecule and a (2z)-2-aminobut-2-enoate. The latter compound then isomerizes to a 2-iminobutanoate, This compound then reacts spontaneously with hydrogen ion and a water molecule resulting in a ammonium and a 2-Ketobutyric acid. The latter compound interacts with CoA through a pyruvate formate-lyase / 2-ketobutyrate formate-lyase resulting in a formic acid and a propionyl-CoA. Propionyl-CoA can then be processed either into a 2-methylcitric acid or into a propanoyl phosphate. Propionyl-CoA interacts with oxalacetic acid and a water molecule through a 2-methylcitrate synthase resulting in a hydrogen ion, a CoA and a 2-Methylcitric acid.The latter compound is dehydrated through a 2-methylcitrate dehydratase resulting in a water molecule and cis-2-methylaconitate. The latter compound is then dehydrated by a bifunctional aconitate hydratase 2 and 2-methylisocitrate dehydratase resulting in a water molecule and methylisocitric acid. The latter compound is then processed by 2-methylisocitrate lyase resulting in a release of succinic acid and pyruvic acid. Succinic acid can then interact with a propionyl-CoA through a propionyl-CoA:succinate CoA transferase resulting in a propionic acid and a succinyl CoA. Succinyl-CoA is then isomerized through a methylmalonyl-CoA mutase resulting in a methylmalonyl-CoA. This compound is then decarboxylated through a methylmalonyl-CoA decarboxylase resulting in a release of Carbon dioxide and Propionyl-CoA. Propionyl-CoA interacts with a phosphate through a phosphate acetyltransferase / phosphate propionyltransferase resulting in a CoA and a propanoyl phosphate. Propionyl-CoA can react with a phosphate through a phosphate acetyltransferase / phosphate propionyltransferase resulting in a CoA and a propanoyl phosphate. The latter compound is then dephosphorylated through a ADP driven acetate kinase/propionate kinase protein complex resulting in an ATP and Propionic acid. Propionic acid can be processed by a reaction with CoA through a ATP-driven propionyl-CoA synthetase resulting in a pyrophosphate, an AMP and a propionyl-CoA.